Path2Models BMID000000140359: Butanoate metabolism
Organism: Clostridium botulinum (strain Hall / ATCC 3502 / NCTC 13319 / Type A)
25 reactions and 41 genes.
The model assigns no subsystems; reactions are grouped by the KEGG pathway of their KEGG reaction, so a group may be only a fragment of its pathway. Arrows are two-way because the pipeline did not curate directions.

1. Acetyl-CoA:acetyl-CoA C-acetyltransferase, EC 2.3.1.16, 2.3.1.9
   CoA + acetoacetyl-CoA(4-) ⇌ 2 acetyl-CoA(4-)  (intracellular)
   Genes: CLC_3110

2. Acetyl-CoA:formate C-acetyltransferase, EC 1.97.1.4, 2.3.1.54
   CoA + pyruvate ⇌ acetyl-CoA(4-) + formate  (intracellular)
   Genes: CLC_2060 or CLC_3093 or CLC_3126 or CLC_0754 or CLC_1656 or CLC_1657 or CLC_1659 or CLC_1660 or MetaCyc_GIWX_2028_MONOMER or MetaCyc_GIWX_3054_MONOMER or MetaCyc_GIWX_3087_MONOMER

3. Butanoyl-CoA:acetate CoA-transferase, EC 2.8.3.8
   acetyl-CoA(4-) + butyrate ⇌ butanoyl-CoA + acetate  (intracellular)
   Genes: CLC_2723 or CLC_2724 or MetaCyc_GIWX_2688_MONOMER

4. acetyl-CoA: 4-hydroxybutanoate CoA transferase, EC 2.8.3.-
   acetyl-CoA(4-) + 4-hydroxybutyrate ⇌ 4-hydroxybutyryl-CoA(4-) + acetate  (intracellular)

5. 4-hydroxybutanoyl-CoA hydro-lyase, EC 4.2.1.120
   H2O + vinylacetyl-CoA(4-) ⇌ 4-hydroxybutyryl-CoA(4-)  (intracellular)

6. Butanoyl-CoA:oxygen 2-oxidoreductase, EC 1.3.3.6, 1.3.8.1, 1.3.8.7, 1.3.99.-, 1.3.99.2, 1.3.99.3
   H(+) + crotonoyl-CoA(4-) + FADH2 ⇌ H(+) + butanoyl-CoA + FAD  (intracellular)
   Genes: CLC_3109

7. Butanoyl-CoA:(acceptor) 2,3-oxidoreductase, EC 1.3.1.44, 1.3.8.1, 1.3.99.2
   H(+) + NADH(2-) + crotonoyl-CoA(4-) ⇌ butanoyl-CoA + NAD(+)  (intracellular)
   Genes: CLC_3109

8. butanoyl-CoA:phosphate butanoyltransferase, EC 2.3.1.19
   CoA + butanoyl phosphate(2-) ⇌ butanoyl-CoA + phosphate  (intracellular)
   Genes: CLC_3371 or MetaCyc_GIWX_3318_MONOMER

9. butanal:NAD+ oxidoreductase (CoA-acylating), EC 1.2.1.10, 1.2.1.57
   H(+) + NADH(2-) + butanoyl-CoA ⇌ butanal + CoA + NAD(+)  (intracellular)
   Genes: CLC_0403 or CLC_2050

10. R03544, EC 1.1.1.-
   H(+) + NADH(2-) + butanal ⇌ butan-1-ol + NAD(+)  (intracellular)
   Genes: CLC_1444 or MetaCyc_GIWX_1413_MONOMER or MetaCyc_GIWX_1637_MONOMER

11. R03545, EC 1.1.1.-
   H(+) + butanal + NADPH ⇌ butan-1-ol + NADP(+)  (intracellular)
   Genes: CLC_1444 or MetaCyc_GIWX_1637_MONOMER

12. (S)-3-Hydroxybutanoyl-CoA:NADP+ oxidoreductase, EC 1.1.1.157, 1.1.1.35
   H(+) + acetoacetyl-CoA(4-) + NADPH ⇌ (S)-3-hydroxybutanoyl-CoA(4-) + NADP(+)  (intracellular)
   Genes: CLC_3111

13. (S)-3-Hydroxybutanoyl-CoA hydro-lyase, EC 4.2.1.-, 4.2.1.116, 4.2.1.17, 4.2.1.55
   H2O + crotonoyl-CoA(4-) ⇌ (S)-3-hydroxybutanoyl-CoA(4-)  (intracellular)
   Genes: CLC_3112

14. (S)-3-Hydroxybutanoyl-CoA:NAD+ oxidoreductase, EC 1.1.1.157, 1.1.1.211, 1.1.1.35
   H(+) + NADH(2-) + acetoacetyl-CoA(4-) ⇌ (S)-3-hydroxybutanoyl-CoA(4-) + NAD(+)  (intracellular)
   Genes: CLC_3111

15. 4-Hydroxybutanoate:NAD+ oxidoreductase, EC 1.1.1.61
   H(+) + NADH(2-) + 4-oxobutanoate ⇌ 4-hydroxybutyrate + NAD(+)  (intracellular)
   Genes: MetaCyc_GIWX_2036_MONOMER

16. butanal:NADP+ oxidoreductase (CoA-acylating), EC 1.2.1.10, 1.2.1.57
   H(+) + butanoyl-CoA + NADPH ⇌ butanal + CoA + NADP(+)  (intracellular)
   Genes: MetaCyc_GIWX_378_MONOMER

17. Butanoate:CoA ligase (AMP-forming), EC 6.2.1.2, 6.2.1.30
   diphosphate(3-) + AMP + butanoyl-CoA ⇌ CoA + ATP + butyrate  (intracellular)
   Genes: CLC_2723 or CLC_2724

18. ATP:butanoate 1-phosphotransferase, EC 2.7.2.7
   ATP + butyrate ⇌ butanoyl phosphate(2-) + ADP  (intracellular)
   Genes: CLC_3370 or CLC_3372 or MetaCyc_GIWX_3317_MONOMER or MetaCyc_GIWX_3319_MONOMER

19. pyruvate:ferredoxin 2-oxidoreductase (CoA-acetylating), EC 1.2.7.-, 1.2.7.1
   H(+) + CO(2) + reduced ferredoxin + acetyl-CoA(4-) ⇌ CoA + oxidized ferredoxin + pyruvate  (intracellular)
   Genes: CLC_1235 or CLC_2634 or CLC_0754 or CLC_1656 or CLC_1657 or CLC_1659 or CLC_1660 or CLC_2060 or CLC_3093 or CLC_3126 or MetaCyc_GIWX_1205_MONOMER or MetaCyc_GIWX_2598_MONOMER

20. pyruvate:pyruvate acetaldehydetransferase (decarboxylating), EC 2.2.1.6, 4.1.3.18
   H(+) + 2 pyruvate ⇌ CO(2) + 2-acetyllactate  (intracellular)

21. L-glutamate 1-carboxy-lyase (4-aminobutanoate-forming), EC 4.1.1.15, 4.1.1.19
   H(+) + L-glutamate ⇌ CO(2) + 4-aminobutanoate  (intracellular)
   Genes: CLC_1861 or MetaCyc_GIWX_1829_MONOMER

22. Glutaconyl-1-CoA carboxy-lyase, EC 1.3.8.6, 4.1.1.70
   H(+) + trans-glutaconyl-CoA ⇌ CO(2) + crotonoyl-CoA(4-)  (intracellular)

23. (3R)-3-Hydroxybutanoyl-CoA hydro-lyase, EC 1.1.1.36, 4.2.1.55
   H2O + crotonoyl-CoA(4-) ⇌ (R)-3-hydroxybutanoyl-CoA(4-)  (intracellular)
   Genes: CLC_3112 or MetaCyc_GIWX_3073_MONOMER

24. Vinylacetyl-CoA delta3-delta2-isomerase, EC 5.3.3.3
   crotonoyl-CoA(4-) ⇌ vinylacetyl-CoA(4-)  (intracellular)

25. R03937, EC 4.2.1.-
   4 H(+) + H2O + trans-glutaconyl-CoA ⇌ 3 H(+) + 2-Hydroxyglutaryl-CoA  (intracellular)
   Genes: MetaCyc_GIWX_1552_MONOMER or MetaCyc_GIWX_1553_MONOMER or MetaCyc_GIWX_2102_MONOMER